De Novo Triacylglycerol Biosynthesis TG(18:0/22:0/20:4(5Z,8Z,11Z,14Z)) (SMP0152246)

Organism: Bos taurus
Category: Metabolite Pathway / Metabolic
Propagated by homology from SMP0018361

Summary
A triglyceride (TG, triacylglycerol, TAG, or triacylglyceride) is an ester derived from glycerol and three fatty acids. Triglycerides are the main constituents of body fat in humans and other animals, as well as vegetable fat. They are also present in the blood to enable the bidirectional transference of adipose fat and blood glucose from the liver, and are a major component of human skin oils. (Wikipedia) De novo biosynthesis of triglycerides is also known as the phosphatidic acid pathway, and it is mainly associated with the liver and adipose tissue. All membrane-localized enzymes are coloured dark green in the image. First, dihydroxyacetone phosphate (or glycerone phosphate) from glycolysis is used by the cytosolic enzyme glycerol-3-phosphate dehydrogenase [NAD(+)] to synthesize sn-glycerol 3-phosphate. Second, the mitochondrial outer membrane enzyme glycerol-3-phosphate acyltransferase esterifies an acyl-group to the sn-1 position of sn-glycerol 3-phosphate to form 1-acyl-sn-glycerol 3-phosphate (lysophosphatidic acid or LPA). The next three steps are localized to the endoplasmic reticulum membrane. The enzyme 1-acyl-sn-glycerol-3-phosphate acyltransferase converts LPA into phosphatidic acid (1,2-diacyl-sn-glycerol 3-phosphate) by esterifying an acyl-group to the sn-2 position of the glycerol backbone. Next, magnesium-dependent phosphatidate phosphatase catalyzes the conversion of phosphatidic acid into diacylglycerol. Last, the enzyme diacylglycerol O-acyltransferase synthesizes triacylglycerol from diacylglycerol and a fatty acyl-CoA.

Proteins
Glycerol-3-phosphate dehydrogenase [NAD(+)], cytoplasmic (GPD1, Q5EA88)

Metabolites
Arachidonyl-CoA; Coenzyme A; DG(18:0/22:0/0:0); Dihydroxyacetone phosphate; Docosanoyl-CoA; Glycerol 3-phosphate; Hydrogen Ion; LysoPA(18:0/0:0); NAD; NADH; PA(18:0/22:0); Phosphate; Stearoyl-CoA; TG(18:0/22:0/20:4(5Z,8Z,11Z,14Z)); Water

Reactions among these elements
1. Dihydroxyacetone phosphate + NADH => Glycerol 3-phosphate + NAD; catalyst: Glycerol-3-phosphate dehydrogenase [NAD(+)], cytoplasmic (GPD1)
2. Stearoyl-CoA + Glycerol 3-phosphate => Coenzyme A + LysoPA(18:0/0:0); catalyst: Glycerol-3-phosphate acyltransferase (GNPAT), glycerol-3-phosphate acyltransferase
3. LysoPA(18:0/0:0) + Docosanoyl-CoA => Coenzyme A + PA(18:0/22:0); catalyst: 1-Acyl-sn-glycerol-3-phosphate acyltransferase (AGPAT1)
4. PA(18:0/22:0) + Water => DG(18:0/22:0/0:0) + Phosphate; catalyst: Phosphatidate phosphatase
5. DG(18:0/22:0/0:0) + Arachidonyl-CoA => TG(18:0/22:0/20:4(5Z,8Z,11Z,14Z)) + Coenzyme A; catalyst: Diacylglycerol O-acyltransferase

References
PMID 16305752, PMID 16276094, PMID 11860120, PMID 19393038, PMID 11827942, PMID 12077321